# Cardiolipin Biosynthesis CL(22:6(4Z,7Z,10Z,13Z,16Z,19Z)/22:6(4Z,7Z,10Z,13Z,16Z,19Z)/22:6(4Z,7Z,10Z,13Z,16Z,19Z)/16:0) (SMP0288071)

Organism: Homo sapiens
Category: Metabolite Pathway / Metabolic

## Summary
Cardiolipin (CL) is an important component of the inner mitochondrial membrane where it constitutes about 20% of the total lipid composition. It is essential for the optimal function of numerous enzymes that are involved in mitochondrial energy metabolism (Wikipedia). Cardiolipin biosynthesis occurs mainly in the mitochondria, but there also exists an alternative synthesis route for CDP-diacylglycerol that takes place in the endoplasmic reticulum. This second route may supplement this pathway. All membrane-localized enzymes are coloured dark green in the image. First, dihydroxyacetone phosphate (or glycerone phosphate) from glycolysis is used by the cytosolic enzyme glycerol-3-phosphate dehydrogenase [NAD(+)] to synthesize sn-glycerol 3-phosphate. Second, the mitochondrial outer membrane enzyme glycerol-3-phosphate acyltransferase esterifies an acyl-group to the sn-1 position of sn-glycerol 3-phosphate to form 1-acyl-sn-glycerol 3-phosphate (lysophosphatidic acid or LPA). Third, the enzyme 1-acyl-sn-glycerol-3-phosphate acyltransferase converts LPA into phosphatidic acid (PA or 1,2-diacyl-sn-glycerol 3-phosphate) by esterifying an acyl-group to the sn-2 position of the glycerol backbone. PA is then transferred to the inner mitochondrial membrane to continue cardiolipin synthesis. Fourth, magnesium-dependent phosphatidate cytidylyltransferase catalyzes the conversion of PA into CDP-diacylglycerol. Fifth, CDP-diacylglycerol--glycerol-3-phosphate 3-phosphatidyltransferase synthesizes phosphatidylglycerophosphate (PGP). Sixth, phosphatidylglycerophosphatase and protein-tyrosine phosphatase dephosphorylates PGP to form phosphatidylglycerol (PG). Last, cardiolipin synthase catalyzes the synthesis of cardiolipin by transferring a phosphatidyl group from a second CDP-diacylglycerol to PG. It requires a divalent metal cation cofactor.

## References
PMID 16678169, PMID 21173190, PMID 22409430, PMID 16460752, PMID 24549054, PMID 7772607, PMID 14702039, PMID 17974005